# Caprolactam degradation - Shewanella baltica OS185
KEGG pathway sbm00930
Organism: Shewanella baltica OS185 (Prokaryotes > Bacteria > other Gammaproteobacteria > Shewanella)
Genes are placed on KEGG's reference pathway by orthology. The organism may not use every step.
Class: Metabolism > Xenobiotics biodegradation and metabolism

## Reactions
* 5-Carboxy-2-pentenoyl-CoA => (3S)-3-Hydroxyadipyl-CoA. 5-Carboxy-2-pentenoyl-CoA + H2O <=> (3S)-3-Hydroxyadipyl-CoA (R06942, EC 4.2.1.17). Catalysed by 3-hydroxyacyl-CoA dehydrogenase / enoyl-CoA hydratase / 3-hydroxybutyryl-CoA epimerase: Shew185_2780; 3-hydroxyacyl-CoA dehydrogenase / enoyl-CoA hydratase / 3-hydroxybutyryl-CoA epimerase / enoyl-CoA isomerase: Shew185_0016.
* (3S)-3-Hydroxyadipyl-CoA => 3-Oxoadipyl-CoA. (3S)-3-Hydroxyadipyl-CoA + NAD+ <=> 3-Oxoadipyl-CoA + NADH + H+ (R06941, EC 1.1.1.35). Catalysed by 3-hydroxyacyl-CoA dehydrogenase / enoyl-CoA hydratase / 3-hydroxybutyryl-CoA epimerase: Shew185_2780; 3-hydroxyacyl-CoA dehydrogenase / enoyl-CoA hydratase / 3-hydroxybutyryl-CoA epimerase / enoyl-CoA isomerase: Shew185_0016.
